A KEGG organism pathway
Organism: Acinetobacter sp. LF10 (Prokaryotes > Bacteria > other Gammaproteobacteria > Acinetobacter)
Genes are placed on KEGG's reference pathway by orthology. The organism may not use every step.
Only part of this genome's gene assignments is listed here.

## Interactions and regulation (reference wiring, genes placed by orthology)
  Key: -> activation, -| inhibition, => induced expression, =| repressed expression, --- binding, -+- dissociation, ..> indirect effect, -/- lost interaction, ... state change.
  tusA -> tusD

## Genes
  tusA (ACN19N_13785): tRNA 2-thiouridine synthesizing protein A [K04085; EC 2.8.1.-]
  tusD (ACN19N_08555): tRNA 2-thiouridine synthesizing protein D [K07235; EC 2.8.1.-]

Name of this pathway: Sulfur relay system - Acinetobacter sp. LF10
KEGG pathway aclf04122
Class: Genetic Information Processing > Folding, sorting and degradation
